GCA_001077535.2 (dienerlab/2026_strain_course): (S)-lactate fermentation to propanoate, acetate and hydrogen
Organism: an organism or community that the file does not name
10 reactions and 12 genes.

reaction | equation | compartment | EC | gene rule | PMID
rxn00225_c0: ATP:acetate phosphotransferase | ATP + Acetate <=> ADP + Acetylphosphate | cytosol | 2.7.2.1 | CP011968_1_1121 or CP011968_1_1862 | -
rxn00173_c0: acetyl-CoA:phosphate acetyltransferase | Phosphate + Acetyl-CoA <=> CoA + Acetylphosphate | cytosol | 2.3.1.8 | CP011968_1_121 | -
rxn00499_c0: (S)-Lactate:NAD+ oxidoreductase | NAD + L-Lactate <=> H+ + Pyruvate + NADH | cytosol | 1.1.1.27 | CP011968_1_2109 or CP011968_1_3376 | -
rxn00157_c0: Acetyl-CoA:formate C-acetyltransferase | Pyruvate + CoA => Formate + Acetyl-CoA | cytosol | 2.3.1.54 | CP011968_1_1064 or CP011968_1_163 or CP011968_1_3211 or CP011968_1_807 | -
rxn00250_c0: Pyruvate:carbon-dioxide ligase (ADP-forming) | Pyruvate + ATP + H2CO3 => Phosphate + H+ + ADP + Oxaloacetate | cytosol | 6.4.1.1 | CP011968_1_24 | -
rxn02228_c0: 3-Mercaptolactate:NAD+ oxidoreductase | NAD + 3-Mercaptolactate <=> H+ + NADH + Mercaptopyruvate | cytosol | 1.1.1.27 | CP011968_1_2109 or CP011968_1_3376 | -
rxn04794_c0: propanoyl-CoA:formate C-propanoyltransferase | CoA + 2-Oxobutyrate => Formate + Propionyl-CoA | cytosol | 2.3.1.-, 2.3.1.54 | CP011968_1_1064 or CP011968_1_163 or CP011968_1_807 | -
rxn09174_c0: Propanoyl-CoA: succinate CoA-transferase | Succinate + Propionyl-CoA <=> Succinyl-CoA + Propionate | cytosol | 2.8.3.27 | CP011968_1_2294 | -
rxn00985_c0: ATP:propanoate phosphotransferase | ATP + Propionate <=> ADP + Propionyl phosphate | cytosol | 2.7.2.15, 2.7.2.1 | CP011968_1_1121 or CP011968_1_1862 | -
rxn15539_c0: methylmalonyl-CoA carboxy-lyase | H+ + L-methylmalonyl-CoA => CO2 + Propionyl-CoA | cytosol | 4.1.1.9 | CP011968_1_1131 | -